Atrazine degradation in Pseudomonas putida (strain BIRD-1)
Subsystem of Path2Models BMID000000142402, a genome-scale metabolic model of Pseudomonas putida (strain BIRD-1). It holds 3 reactions and 5 genes.
The model assigns no subsystems; reactions are grouped by the KEGG pathway of their KEGG reaction, so a group may be only a fragment of its pathway. Arrows are two-way because the pipeline did not curate directions.

1. Urea amidohydrolase (MNXR5297_i), EC 3.5.1.5
   2 H(+) + urea + H2O <-> CO(2) + 2 NH4(+)  (intracellular)
   Genes: PPUBIRD1_2889 or PPUBIRD1_2890 or PPUBIRD1_2891
   KEGG R00131

2. 4-(ethylamino)-2-hydroxy-6-(isopropylamino)-1,3,5-triazine ethylaminohydrolase (MNXR60338_i), EC 3.5.99.3
   H2O + 4-amino-6-chloro-1,3,5-triazin-2-ol <-> 2 H(+) + ammelide + Cl(-)  (intracellular)
   Genes: PPUBIRD1_2544 or PPUBIRD1_3096
   KEGG R06966

3. 4-(Ethylamino)-2-hydroxy-6-(isopropylamino)-1,3,5-triazine ethylaminohydrolase (MNXR6544_i), EC 3.5.99.3
   H(+) + 4-ethylamino-6-isopropylamino-1,3,5-triazin-2-ol + H2O <-> N-isopropylammelide + ethylamine  (intracellular)
   Genes: PPUBIRD1_2544 or PPUBIRD1_3096
   KEGG R05559

Genes: PPUBIRD1_2889, PPUBIRD1_2890, PPUBIRD1_2891, PPUBIRD1_2544, PPUBIRD1_3096